Homo sapiens (cnapy-org/metabolic-pathway-maps): Hyaluronan Metabolism
Organism: Homo sapiens
5 reactions and 6 genes.

1. Beta-glucuronidase, lysosomal
   H2O + Ha e → D-Glucuronate + Ha deg1 l  (lysosome)
   Genes: GUSB

2. Beta-N-acetylhexosaminidase, lysosomal
   H2O + Ha deg1 l → N-Acetyl-D-glucosamine + Ha pre1 e  (lysosome)
   Genes: HEXA or (HEXA and HEXB) or HEXB

3. Beta-glucuronidase, lysosomal
   2 H2O + Ha pre1 e → N-Acetyl-D-glucosamine + D-Glucuronate  (lysosome)
   Genes: GUSB

4. Hyaluronan synthase
   UDP-N-acetyl-D-glucosamine [cytosol] + UDP-D-glucuronate [cytosol] → 2 H+ [cytosol] + Ha pre1 e [extracellular space] + 2 UDP [cytosol]
   Genes: HAS3 or HAS3 or HAS1 or HAS2

5. Hyaluronan synthase
   Ha pre1 e [extracellular space] + UDP-N-acetyl-D-glucosamine [cytosol] + UDP-D-glucuronate [cytosol] → 2 H+ [cytosol] + Ha e [extracellular space] + 2 UDP [cytosol]
   Genes: HAS3 or HAS3 or HAS1 or HAS2

Genes: GUSB, HAS3, HAS1, HAS2, HEXA, HEXB